A KEGG organism pathway
Organism: Serratia plymuthica 4Rx13 (Prokaryotes > Bacteria > Enterobacteria > Serratia)
Genes are placed on KEGG's reference pathway by orthology. The organism may not use every step.

Reactions
* sn-Glycerol 3-phosphate => 1-Acyl-sn-glycerol 3-phosphate. sn-Glycerol 3-phosphate + Acyl-CoA <=> 1-Acyl-sn-glycerol 3-phosphate + CoA (R00851, EC 2.3.1.15). Catalysed by glycerol-3-phosphate O-acyltransferase: plsB (SOD_c42710).
* 1-Acyl-sn-glycerol 3-phosphate => Phosphatidate. Phosphatidate + CoA <=> 1-Acyl-sn-glycerol 3-phosphate + Acyl-CoA (R02241, EC 2.3.1.51). Catalysed by 1-acyl-sn-glycerol-3-phosphate acyltransferase: plsC (SOD_c40720).
* Glycerol => sn-Glycerol 3-phosphate. ATP + Glycerol <=> ADP + sn-Glycerol 3-phosphate (R00847, EC 2.7.1.30). Catalysed by glycerol kinase: glpK (SOD_c46090).
* Acyl phosphate + sn-Glycerol 3-phosphate => 1-Acyl-sn-glycerol 3-phosphate. Acyl phosphate + sn-Glycerol 3-phosphate <=> 1-Acyl-sn-glycerol 3-phosphate + Orthophosphate (R12241, EC 2.3.1.275). Catalysed by acyl phosphate:glycerol-3-phosphate acyltransferase: plsY (SOD_c41030).
* 1,2-Diacyl-sn-glycerol => Phosphatidate. ATP + 1,2-Diacyl-sn-glycerol <=> ADP + Phosphatidate (R02240, EC 2.7.1.107). Catalysed by diacylglycerol kinase (ATP): dgkA (SOD_c42700).
* Digalactosyl-diacylglycerol => 1,2-Diacyl-3-beta-D-galactosyl-sn-glycerol. Digalactosyl-diacylglycerol + H2O <=> 1,2-Diacyl-3-beta-D-galactosyl-sn-glycerol + D-Galactose (R04470, EC 3.2.1.22). Catalysed by alpha-galactosidase: melA (SOD_c29050).
* Glycerol <=> Glycerone. Glycerol + NAD+ <=> Glycerone + NADH + H+ (R01034, EC 1.1.1.6). Catalysed by glycerol dehydrogenase: dhaD (SOD_c40870).
* Glycerone => Glycerone phosphate. Phosphoenolpyruvate + Glycerone <=> Pyruvate + Glycerone phosphate (R01012, EC 2.7.1.121). Catalysed by phosphoenolpyruvate---glycerone phosphotransferase subunit DhaK: dhaK (SOD_c40860); phosphoenolpyruvate---glycerone phosphotransferase subunit DhaL: dhaL (SOD_c40850); phosphoenolpyruvate---glycerone phosphotransferase subunit DhaM: dhaM (SOD_c40840).
* D-Glycerate => 2-Phospho-D-glycerate. D-Glycerate + ATP <=> 2-Phospho-D-glycerate + ADP (R08572, EC 2.7.1.165). Catalysed by glycerate 2-kinase: garK (SOD_c06630).
* Glycerol <=> D-Glyceraldehyde. Glycerol + NADP+ <=> D-Glyceraldehyde + NADPH + H+ (R01041, EC 1.1.1.2). Catalysed by alcohol dehydrogenase (NADP+): yahK (SOD_c42500).
* Acyl-[acyl-carrier protein] => Acyl phosphate. Acyl-[acyl-carrier protein] + Orthophosphate <=> Acyl phosphate + Acyl-carrier protein (R12240, EC 2.3.1.274). Catalysed by phosphate acyltransferase: plsX (SOD_c17300).

The pathway described above: Glycerolipid metabolism - Serratia plymuthica 4Rx13
KEGG pathway srl00561
Class: Metabolism > Lipid metabolism
